Purine synthesis in Lactobacillus delbrueckii
Subsystem of Lactobacillus_delbrueckii_subsp_bulgaricus_ATCC_BAA_365 (opencobra/cobratoolbox), a genome-scale metabolic model of Lactobacillus delbrueckii. It holds 11 reactions and 12 genes.

- N6-(1,2-Dicarboxyethyl)-AMP <-> AMP + Fumarate in the cytosol. adenylsuccinate lyase (EC 4.3.2.2), encoded by 321956.5.peg.1163.
- (S)-2-[5-Amino-1-(5-phospho-D-ribosyl)imidazole-4-carboxamido]succinate <-> 5-Amino-1-(5-Phospho-D-ribosyl)imidazole-4-carboxamide + Fumarate in the cytosol. adenylosuccinate lyase (EC 4.3.2.2), encoded by 321956.5.peg.1163.
- 10-Formyltetrahydrofolate + 5-Amino-1-(5-Phospho-D-ribosyl)imidazole-4-carboxamide <-> 5-Formamido-1-(5-phospho-D-ribosyl)imidazole-4-carboxamide + 5,6,7,8-Tetrahydrofolate in the cytosol. Phosphoribosylaminoimidazolecarboxamide Formyltransferase (EC 2.1.2.3), encoded by 321956.5.peg.1155.
- Water + IMP <-> 5-Formamido-1-(5-phospho-D-ribosyl)imidazole-4-carboxamide in the cytosol. IMP Cyclohydrolase (EC 2.1.2.3, 3.5.4.10), encoded by 321956.5.peg.1155.
- L-glutamine + Water + 5-Phospho-alpha-D-ribose 1-diphosphate -> L-glutamate(1-) + Diphosphate + 5-Phospho-beta-D-ribosylamine in the cytosol. Glutamine Phosphoribosyldiphosphate Amidotransferase (EC 2.4.2.14), encoded by 321956.5.peg.1158.
- ATP + Glycine + 5-Phospho-beta-D-ribosylamine -> ADP + N1-(5-Phospho-D-ribosyl)glycinamide + proton + hydrogenphosphate in the cytosol. phosphoribosylglycinamide synthetase, encoded by 321956.5.peg.1154.
- 10-Formyltetrahydrofolate + N1-(5-Phospho-D-ribosyl)glycinamide -> N2-Formyl-N1-(5-phospho-D-ribosyl)glycinamide + proton + 5,6,7,8-Tetrahydrofolate in the cytosol. phosphoribosylglycinamide formyltransferase, irreversible, encoded by 321956.5.peg.1156.
- ATP + N2-Formyl-N1-(5-phospho-D-ribosyl)glycinamide + L-glutamine + Water -> ADP + 2-(Formamido)-N1-(5-phospho-D-ribosyl)acetamidine + L-glutamate(1-) + proton + hydrogenphosphate in the cytosol. Phosphoribosylformylglycinamidine Synthase (EC 6.3.5.3), encoded by 321956.5.peg.1159 or (321956.5.peg.1160 and 321956.5.peg.1161).
- ATP + 2-(Formamido)-N1-(5-phospho-D-ribosyl)acetamidine -> ADP + 5-amino-1-(5-phospho-D-ribosyl)imidazole + 2 proton + hydrogenphosphate in the cytosol. phosphoribosylaminoimidazole synthase (EC 6.3.3.1), encoded by 321956.7.peg.1311.
- 5-amino-1-(5-phospho-D-ribosyl)imidazole + ATP + Bicarbonate -> 5-amino-1-(5-phospho-D-ribosyl)imidazole-4-carboxylate + ADP + proton + hydrogenphosphate in the cytosol. Phosphoribosylaminoimidazole carboxylase, encoded by 321956.7.peg.1318 and 321956.7.peg.1319.
- 5-amino-1-(5-phospho-D-ribosyl)imidazole-4-carboxylate + L-aspartate(1-) + ATP -> (S)-2-[5-Amino-1-(5-phospho-D-ribosyl)imidazole-4-carboxamido]succinate + ADP + proton + hydrogenphosphate in the cytosol. phosphoribosylaminoimidazolesuccinocarboxamide synthase (EC 6.3.2.6), encoded by 321956.5.peg.1162.

Genes: 321956.5.peg.1163, 321956.5.peg.1155, 321956.7.peg.1318, 321956.7.peg.1319, 321956.5.peg.1156, 321956.5.peg.1158, 321956.5.peg.1154, 321956.7.peg.1311, 321956.5.peg.1162, 321956.5.peg.1159, 321956.5.peg.1160, 321956.5.peg.1161